Lysine biosynthesis in Buchnera aphidicola str. Bp (Baizongia pistaciae)
Subsystem of KBase model GCF_000007725.1, a genome-scale metabolic model of Buchnera aphidicola str. Bp (Baizongia pistaciae). It holds 8 reactions and 5 genes.
The model file names no subsystems; reactions are grouped by the subsystem or pathway that their identifiers have in BiGG, VMH, KEGG or MetaCyc, so a group may be only a fragment of its pathway.

1. rxn03012 (rxn03012_c0), EC 3.5.99.-
   L-2-Amino-6-oxopimelate => H2O + H+ + tetrahydrodipicolinate  (cytosol)
   KEGG R04336

2. Succinyl-CoA:2,3,4,5-tetrahydropyridine-2,6-dicarboxylate N-succinyltransferase (rxn03031_c0), EC 2.3.1.117
   CoA + N-Succinyl-L-2-amino-6-oxopimelate => H2O + Succinyl-CoA + tetrahydrodipicolinate  (cytosol)
   Genes: BBP_RS01060
   KEGG R04365

3. N-Succinyl-LL-2,6-diaminoheptanedioate amidohydrolase (rxn01973_c0), EC 3.5.1.18
   H2O + N-Succinyl-L-2,6-diaminopimelate <=> Succinate + LL-2,6-Diaminopimelate  (cytosol)
   Genes: BBP_RS00455
   KEGG R02734

4. LL-2,6-Diaminoheptanedioate 2-epimerase (rxn01974_c0), EC 5.1.1.7
   LL-2,6-Diaminopimelate <=> meso-2,6-Diaminopimelate  (cytosol)
   Genes: BBP_RS02680
   KEGG R02735

5. UDP-N-acetylmuramoyl-L-alanyl-D-glutamate:(L)-meso-2,6-diaminoheptanedioate gamma-ligase (ADP-forming) (rxn02011_c0), EC 6.3.2.13
   ATP + meso-2,6-Diaminopimelate + UDP-N-acetylmuramoyl-L-alanyl-D-glutamate => ADP + Phosphate + H+ + UDP-N-acetylmuramoyl-L-alanyl-D-gamma-glutamyl-meso-2-6-diaminopimelate  (cytosol)
   Genes: BBP_RS01020
   KEGG R02788

6. UDP-N-acetylmuramoyl-L-alanyl-D-glutamyl-meso-2,6-diaminoheptanedioate:D-alanyl-D-alanine ligase(ADP-forming) (rxn03164_c0), EC 6.3.2.10, 6.3.2.15
   ATP + Ala-Ala + UDP-N-acetylmuramoyl-L-alanyl-D-gamma-glutamyl-meso-2-6-diaminopimelate => ADP + Phosphate + H+ + UDP-N-acetylmuramoyl-L-alanyl-D-glutamyl-6-carboxy-L-lysyl-D-alanyl- D-alanine  (cytosol)
   KEGG R04617

7. meso-2,6-diaminoheptanedioate carboxy-lyase (L-lysine-forming) (rxn00313_c0), EC 4.1.1.20
   H+ + meso-2,6-Diaminopimelate => CO2 + L-Lysine  (cytosol)
   Genes: BBP_RS01935
   KEGG R00451

8. 2,3,4,5-Tetrahydrodipicolinate:NADP+ oxidoreductase (rxn02929_c0), EC 1.3.1.26
   NADPH + H+ + Dihydrodipicolinate => NADP + tetrahydrodipicolinate  (cytosol)
   KEGG R04199